1491.662 (emmamglass/PATHGENN): Alanine, aspartate and glutamate metabolism
Organism: Clostridium botulinum
21 reactions and 37 genes.
The model file names no subsystems; reactions are grouped by the subsystem or pathway that their identifiers have in BiGG, VMH, KEGG or MetaCyc, so a group may be only a fragment of its pathway.
Identifiers like cba:CLB_1756 are KEGG genes, often of other species, which seem to stand in for this genome's matching genes.

1. 2-Oxosuccinamate amidohydrolase (rxn24177_c), EC 3.5.1.-, 3.5.1.3
   2-Oxosuccinamate + H2O <-> NH3 + Oxaloacetate  (cytosol)
   Genes: cba:CLB_1756

2. 2-oxoglutarate-glutamate aminotransferase (rxn30355_c), EC 2.6.1.1
   2-Oxoglutarate + L-Aspartate <-> Oxaloacetate + L-Glutamate  (cytosol)
   Genes: cby:CLM_2691 or pho:PH0771 or pbs:Plabr_3956 or cbo:CBO1804 or cbo:CBO1014

3. Glutamate-Ammonia Ligase (rxn19836_c), EC 6.3.1.2
   L-Glutamate + ATP + NH3 -> Phosphate + L-Glutamine + ADP + H+  (cytosol)
   Genes: cby:CLM_4056

4. AS (rxn38046_c), EC 6.3.5.4
   H2O + ATP + L-Aspartate + L-Glutamine -> AMP + L-Asparagine + PPi + L-Glutamate + 2 H+  (cytosol)
   Genes: cbo:CBO2706 or cbi:CLJ_B2941

5. GLUDC (rxn34786_c), EC 4.1.1.15
   L-Glutamate + H+ -> GABA + CO2  (cytosol)
   Genes: cbo:CBO1917

6. GOGAT (rxn27889_c), EC 1.4.1.13
   NADP + 2 L-Glutamate <-> NADPH + 2-Oxoglutarate + L-Glutamine + H+  (cytosol)
   Genes: buy:D8S85_00750 or cby:CLM_3738 or cah:CAETHG_1580 or cld:CLSPO_c17240 or dmi:Desmer_1172

7. Glutamate Dehydrogenase 2 (rxn27887_c), EC 1.4.1.3, 1.4.1.4
   H2O + NADP + L-Glutamate <-> NADPH + NH3 + 2-Oxoglutarate + H+  (cytosol)
   Genes: buy:D8S85_00750 or cby:CLM_3738 or cah:CAETHG_1580 or mbj:KQ51_01037 or cld:CLSPO_c17240 or dmi:Desmer_1172

8. L-Glutamate:NAD+ oxidoreductase (deaminating) (rxn19827_c), EC 1.4.1.2, 1.4.1.3, 1.4.1.4
   H2O + NAD + L-Glutamate <-> NADH + NH3 + 2-Oxoglutarate + H+  (cytosol)
   Genes: cbo:CBO1811

9. ALT (rxn38029_c), EC 2.6.1.2
   2-Oxoglutarate + L-Alanine <-> Pyruvate + L-Glutamate  (cytosol)
   Genes: lrn:CMV25_06685

10. Alanine--Glyoxylate Aminotransferase (rxn32557_c), EC 2.6.1.44
   L-Alanine + Glyoxalate <-> Pyruvate + Glycine  (cytosol)
   Genes: ddl:Desdi_3473 or pcl:Pcal_1612

11. L-Alanine:NAD+ oxidoreductase (deaminating) (rxn00278_c), EC 1.4.1.1
   H2O + NAD + L-Alanine <-> NADH + NH3 + Pyruvate + H+  (cytosol)
   Genes: spoa:EQM13_04015

12. Glucosamine--Fructose-6-Phosphate Aminotransferase (Isomerizing) (rxn32371_c), EC 2.6.1.16
   L-Glutamine + D-fructose-6-phosphate <-> L-Glutamate + D-Glucosamine phosphate  (cytosol)
   Genes: cby:CLM_3875

13. 2-Oxoglutaramate amidohydrolase (rxn31885_c), EC 3.5.1.-, 3.5.1.111, 3.5.1.3
   2-Oxoglutaramate + H2O <-> NH3 + 2-Oxoglutarate  (cytosol)
   Genes: cba:CLB_1756

14. GLUN (rxn30680_c), EC 3.5.1.2, 3.5.1.38, 6.3.5.4
   H2O + L-Glutamine -> NH3 + L-Glutamate  (cytosol)
   Genes: cby:CLM_2001 or cbo:CBO2723 or cby:CLM_3173 or cby:CLM_2002 or haxi:HAALTHF_04080n

15. ASNN (rxn30618_c), EC 3.5.1.1, 3.5.1.38
   H2O + L-Asparagine -> NH3 + L-Aspartate  (cytosol)
   Genes: slau:SLA_1544 or cbo:CBO2516

16. L-ASPARTATE-OXIDASE-RXN (rxn32053_c), EC 1.4.3.16, 1.4.3.2
   H2O + O2 + L-Aspartate -> NH3 + H2O2 + Oxaloacetate  (cytosol)
   Genes: cbj:H04402_01517 or lmoi:VV02_19725

17. L-Aspartate:ammonia ligase (AMP-forming) (rxn00340_c), EC 6.3.1.1, 6.3.5.4
   ATP + NH3 + L-Aspartate -> PPi + AMP + 2 H+ + L-Asparagine  (cytosol)
   Genes: cbb:CLD_3049

18. ARGSS (rxn27717_c), EC 6.3.4.5
   ATP + L-Aspartate + Citrulline -> L-Argininosuccinate + PPi + AMP + 2 H+  (cytosol)
   Genes: cbl:CLK_2058

19. 2-(Nomega-L-arginino)succinate arginine-lyase (fumarate-forming) (rxn27716_c), EC 4.3.2.1
   L-Argininosuccinate <-> L-Arginine + Fumarate  (cytosol)
   Genes: cbl:CLK_2057 or cbol:CGC65_22565

20. L-Aspartate ammonia-lyase (rxn00347_c), EC 3.5.1.38, 4.3.1.1
   L-Aspartate <-> NH3 + Fumarate  (cytosol)
   Genes: slr:L21SP2_1966

21. L-Aspartate 4-Carboxy-Lyase (L-Alanine-Forming) (rxn00279_c), EC 4.1.1.12
   L-Aspartate + H+ -> CO2 + L-Alanine  (cytosol)
   Genes: cbf:CLI_1247

Genes: cby:CLM_4056, cbo:CBO2706, cbi:CLJ_B2941, ddl:Desdi_3473, pcl:Pcal_1612, cby:CLM_2001, cbo:CBO2723, cby:CLM_3173, cby:CLM_2002, haxi:HAALTHF_04080n, slau:SLA_1544, cbo:CBO2516, cbo:CBO1917, buy:D8S85_00750, cby:CLM_3738, cah:CAETHG_1580, cld:CLSPO_c17240, dmi:Desmer_1172, mbj:KQ51_01037, cby:CLM_2691, pho:PH0771, pbs:Plabr_3956, cbo:CBO1804, cbo:CBO1014, cbj:H04402_01517, lmoi:VV02_19725, cby:CLM_3875, cbb:CLD_3049, cbl:CLK_2058, cbl:CLK_2057, cbol:CGC65_22565, slr:L21SP2_1966, cbo:CBO1811, lrn:CMV25_06685, spoa:EQM13_04015, cba:CLB_1756, cbf:CLI_1247